A KEGG organism pathway
Organism: Cereibacter sphaeroides 2.4.1 (Prokaryotes > Bacteria > Alphaproteobacteria > Cereibacter) (part 3 of 9)
The steps and any description are KEGG's general ones. This genome's genes are matched to them by orthology.

[Reaction sequence 24]
Step 3: Precursor Z <=> Molybdopterin. Precursor Z + 2 Thiocarboxy-[sulfur-carrier protein] <=> Molybdopterin + 2 Sulfur-carrier protein (R09395, EC 2.8.1.12). Catalysed by molybdopterin synthase catalytic subunit: moaE (RSP_1071).
Step 4: Molybdopterin <=> Adenylated molybdopterin. ATP + Molybdopterin <=> Diphosphate + Adenylated molybdopterin (R09726, EC 2.7.7.75). Catalysed by molybdopterin adenylyltransferase: mogA (RSP_1823).
Step 5: Adenylated molybdopterin <=> Molybdoenzyme molybdenum cofactor. Adenylated molybdopterin + Molybdate <=> Molybdoenzyme molybdenum cofactor + AMP + H2O (R09735, EC 2.10.1.1). Catalysed by molybdopterin molybdotransferase: RSP_1998, moeA (RSP_3049).

[Reaction sequence 25]
Step 1: IMP <=> N6-(1,2-Dicarboxyethyl)-AMP. GTP + IMP + L-Aspartate <=> GDP + Orthophosphate + N6-(1,2-Dicarboxyethyl)-AMP (R01135, EC 6.3.4.4). Catalysed by adenylosuccinate synthase: RSP_0366.
Step 2: N6-(1,2-Dicarboxyethyl)-AMP <=> AMP. N6-(1,2-Dicarboxyethyl)-AMP <=> Fumarate + AMP (R01083, EC 4.3.2.2). Catalysed by adenylosuccinate lyase: purB.
Step 3: AMP <=> ADP. ATP + AMP <=> 2 ADP (R00127, EC 2.7.4.3). Catalysed by adenylate kinase: RSP_0578, adk (RSP_1736).
Step 4: ADP <=> ATP. ATP + NDP <=> ADP + Nucleoside triphosphate (R00331, EC 2.7.4.6). Catalysed by nucleoside-diphosphate kinase: ndk.

[Reaction sequence 26]
Step 1: Tetrahydrofolate <=> 5,10-Methylenetetrahydrofolate. 5,10-Methylenetetrahydrofolate + Glycine + H2O <=> Tetrahydrofolate + L-Serine (R00945, EC 2.1.2.1). Catalysed by glycine hydroxymethyltransferase: SHMT (RSP_0823).
Step 2: 5,10-Methylenetetrahydrofolate <=> 5,10-Methenyltetrahydrofolate. 5,10-Methylenetetrahydrofolate + NADP+ <=> 5,10-Methenyltetrahydrofolate + NADPH (R01220, EC 1.5.1.5). Catalysed by methylenetetrahydrofolate dehydrogenase (NADP+) / methenyltetrahydrofolate cyclohydrolase: 5 (RSP_0661).
Step 3: 5,10-Methenyltetrahydrofolate <=> 10-Formyltetrahydrofolate. 5,10-Methenyltetrahydrofolate + H2O <=> 10-Formyltetrahydrofolate + H+ (R01655, EC 3.5.4.9). Catalysed by methylenetetrahydrofolate dehydrogenase (NADP+) / methenyltetrahydrofolate cyclohydrolase: 5.
Step 4: 10-Formyltetrahydrofolate <=> Tetrahydrofolate. Tetrahydrofolate + Formate + ATP <=> ADP + Orthophosphate + 10-Formyltetrahydrofolate (R00943, EC 6.3.4.3). Catalysed by formate--tetrahydrofolate ligase: RSP_0663.

[Reaction sequence 27]
Step 1: Glycine + Lipoylprotein <=> [Protein]-S8-aminomethyldihydrolipoyllysine + CO2 (R03425, EC 1.4.4.2). Catalysed by glycine cleavage system P protein (glycine dehydrogenase): gcvP (RSP_2195).
Step 2: [Protein]-S8-aminomethyldihydrolipoyllysine + Tetrahydrofolate <=> Dihydrolipoylprotein + 5,10-Methylenetetrahydrofolate + Ammonia (R04125, EC 2.1.2.10). Catalysed by glycine cleavage system T protein (aminomethyltransferase): gcvT (RSP_2193).
Step 3: Dihydrolipoylprotein <=> Lipoylprotein. Dihydrolipoylprotein + NAD+ <=> Lipoylprotein + NADH + H+ (R03815, EC 1.8.1.4). Catalysed by dihydrolipoyl dehydrogenase: RSP_0962, RSP_2968.
Step 4: From the substrate of step 2: Glycine + Tetrahydrofolate <=> Ammonia + 5,10-Methylenetetrahydrofolate. Glycine + Tetrahydrofolate + NAD+ <=> 5,10-Methylenetetrahydrofolate + Ammonia + CO2 + NADH + H+ (R01221, EC 1.4.1.27). Catalysed by glycine cleavage system P protein (glycine dehydrogenase): gcvP; dihydrolipoyl dehydrogenase: RSP_0962, RSP_2968; glycine cleavage system T protein (aminomethyltransferase): gcvT; glycine cleavage system H protein: gcvH (RSP_2194).

[Reaction sequence 28]
Step 1: 3-Methyl-2-oxobutanoic acid + Acetyl-CoA <=> alpha-Isopropylmalate. alpha-Isopropylmalate + CoA <=> Acetyl-CoA + 3-Methyl-2-oxobutanoic acid + H2O (R01213, EC 2.3.3.13). Catalysed by 2-isopropylmalate synthase: leuA (RSP_2330), RSP_2723.
Step 2: alpha-Isopropylmalate => (2R,3S)-3-Isopropylmalate. alpha-Isopropylmalate <=> 2-Isopropylmaleate + H2O (R03968, EC 4.2.1.33). Catalysed by 3-isopropylmalate/(R)-2-methylmalate dehydratase large subunit: leuC (RSP_0863); 3-isopropylmalate/(R)-2-methylmalate dehydratase small subunit: leuD (RSP_0862). Then: (2R,3S)-3-Isopropylmalate <=> 2-Isopropylmaleate + H2O (R04001, EC 4.2.1.33). Catalysed by 3-isopropylmalate/(R)-2-methylmalate dehydratase large subunit: leuC; 3-isopropylmalate/(R)-2-methylmalate dehydratase small subunit: leuD.
Step 3: (2R,3S)-3-Isopropylmalate <=> 4-Methyl-2-oxopentanoate. (2R,3S)-3-Isopropylmalate + NAD+ <=> (2S)-2-Isopropyl-3-oxosuccinate + NADH + H+ (R04426, EC 1.1.1.85). Catalysed by 3-isopropylmalate dehydrogenase: leuB (RSP_0859). Then: 4-Methyl-2-oxopentanoate + CO2 <=> (2S)-2-Isopropyl-3-oxosuccinate (R01652). Non-enzymatic.

[Reaction sequence 29 (genes listed for only part of it)]
Step 1: Acetyl-CoA <=> Malonyl-CoA. ATP + Acetyl-CoA + HCO3- <=> ADP + Orthophosphate + Malonyl-CoA (R00742, EC 6.4.1.2). Catalysed by acetyl-CoA carboxylase, biotin carboxylase subunit: accC (RSP_0191); acetyl-CoA carboxylase carboxyl transferase subunit alpha: accA (RSP_1772); acetyl-CoA carboxylase carboxyl transferase subunit beta: accD (RSP_0929); acetyl-CoA carboxylase biotin carboxyl carrier protein: accB (RSP_0190).
Step 2: Malonyl-CoA <=> Malonyl-[acyl-carrier protein]. Malonyl-CoA + Acyl-carrier protein <=> CoA + Malonyl-[acyl-carrier protein] (R01626, EC 2.3.1.39). Catalysed by [acyl-carrier-protein] S-malonyltransferase: fabD (RSP_2682).
Step 3: From the substrate of step 1: Acetyl-CoA <=> Acetyl-[acyl-carrier protein]. Reaction R01624. No gene is listed for this step.
Step 4: Acetyl-[acyl-carrier protein] + Malonyl-[acyl-carrier protein] <=> Acetoacetyl-[acp]. Reaction R04355 (fabB, RSP_3468, fabF), as in step 1 of reaction sequence 1.
* Alternative to steps 3-4: Acetyl-CoA + Malonyl-[acyl-carrier protein] <=> Acetoacetyl-[acp]. Acetyl-CoA + Malonyl-[acyl-carrier protein] <=> Acetoacetyl-[acp] + CoA + CO2 (R10707, EC 2.3.1.180). Catalysed by 3-oxoacyl-[acyl-carrier-protein] synthase III: fabH (RSP_2612).

[Reaction sequence 30]
Step 1: D-Glucose 1-phosphate <=> dTDP-glucose. dTTP + D-Glucose 1-phosphate <=> Diphosphate + dTDP-glucose (R02328, EC 2.7.7.24). Catalysed by glucose-1-phosphate thymidylyltransferase: rmlA_rfbA (RSP_3848).
Step 2: dTDP-glucose <=> dTDP-4-oxo-6-deoxy-D-glucose. dTDP-glucose <=> dTDP-4-oxo-6-deoxy-D-glucose + H2O (R06513, EC 4.2.1.46). Catalysed by dTDP-glucose 4,6-dehydratase: rffG_rfbB (RSP_3844).
Step 3: dTDP-4-oxo-6-deoxy-D-glucose <=> dTDP-4-dehydro-beta-L-rhamnose (R06514, EC 5.1.3.13). Catalysed by dTDP-4-dehydrorhamnose 3,5-epimerase: rfbC (RSP_0024), rfbC (RSP_3843).
Step 4: dTDP-4-dehydro-beta-L-rhamnose <=> dTDP-L-rhamnose. dTDP-L-rhamnose + NADP+ <=> dTDP-4-dehydro-beta-L-rhamnose + NADPH + H+ (R02777, EC 1.1.1.133). Catalysed by dTDP-4-dehydrorhamnose reductase: rmlD_rfbD (RSP_3845).

[Reaction sequence 31]
Step 1: Octanoyl-[acp] <=> [Lipoyl-carrier protein E2]-N6-octanoyl-L-lysine. Octanoyl-[acp] + Lipoyl-carrier protein E2 <=> [Lipoyl-carrier protein E2]-N6-octanoyl-L-lysine + Acyl-carrier protein (R12427, EC 2.3.1.181). Catalysed by lipoyl(octanoyl) transferase: lipB (RSP_1878).
Step 2: [Lipoyl-carrier protein E2]-N6-octanoyl-L-lysine <=> Enzyme N6-(dihydrolipoyl)lysine. [Lipoyl-carrier protein E2]-N6-octanoyl-L-lysine + [Fe-S] cluster scaffold protein carrying a [4Fe-4S]2+ cluster + 2 S-Adenosyl-L-methionine + 2 Reduced [2Fe-2S] ferredoxin + 8 H+ <=> Enzyme N6-(dihydrolipoyl)lysine + [Fe-S] cluster scaffold protein + 2 Hydrogen sulfide + 4 Fe2+ + 2 L-Methionine + 2 5'-Deoxyadenosine + 2 Oxidized [2Fe-2S] ferredoxin (R12423, EC 2.8.1.8). Catalysed by lipoyl synthase: lipA (RSP_2783).
Step 3: From the substrate of step 1: Octanoyl-[acp] <=> [Glycine cleavage system H]-N6-octanoyl-L-lysine. Octanoyl-[acp] + Glycine cleavage system H <=> [Glycine cleavage system H]-N6-octanoyl-L-lysine + Acyl-carrier protein (R12428, EC 2.3.1.181). Catalysed by lipoyl(octanoyl) transferase: lipB.
Step 4: [Glycine cleavage system H]-N6-octanoyl-L-lysine <=> Dihydrolipoylprotein. [Glycine cleavage system H]-N6-octanoyl-L-lysine + [Fe-S] cluster scaffold protein carrying a [4Fe-4S]2+ cluster + 2 S-Adenosyl-L-methionine + 2 Reduced [2Fe-2S] ferredoxin + 8 H+ <=> Dihydrolipoylprotein + [Fe-S] cluster scaffold protein + 2 Hydrogen sulfide + 4 Fe2+ + 2 L-Methionine + 2 5'-Deoxyadenosine + 2 Oxidized [2Fe-2S] ferredoxin (R12424, EC 2.8.1.8). Catalysed by lipoyl synthase: lipA.

[Reaction sequence 32]
Step 1: GMP <=> Guanosine. GMP + H2O <=> Guanosine + Orthophosphate (R01227, EC 3.1.3.5). Catalysed by 5'/3'-nucleotidase: surE; 5'-nucleotidase / UDP-sugar diphosphatase: RSP_0955.
Step 2: Guanosine <=> Guanine. Guanosine + Orthophosphate <=> Guanine + alpha-D-Ribose 1-phosphate (R02147, EC 2.4.2.1). Catalysed by purine-nucleoside phosphorylase: deoD; purine-nucleoside/S-methyl-5'-thioadenosine phosphorylase / adenosine deaminase: RSP_1578.
Step 3: Guanine <=> Xanthine. Guanine + H2O <=> Xanthine + Ammonia (R01676, EC 3.5.4.3). Catalysed by guanine deaminase: RSP_1896.
Step 4: Xanthine <=> Urate. Reaction R02103 (RSP_3206, RSP_3205, xdhA, xdhB, RSP_3204), as in step 7 of reaction sequence 19.

[Reaction sequence 33]
Step 1: 5-(2-Hydroxyethyl)-4-methylthiazole <=> 4-Methyl-5-(2-phosphooxyethyl)thiazole. ATP + 5-(2-Hydroxyethyl)-4-methylthiazole <=> ADP + 4-Methyl-5-(2-phosphooxyethyl)thiazole (R04448, EC 2.7.1.50). Catalysed by hydroxyethylthiazole kinase: thiM (RSP_0649).
Step 2: New starting compound: 4-Amino-5-hydroxymethyl-2-methylpyrimidine <=> 4-Amino-2-methyl-5-(phosphooxymethyl)pyrimidine. ATP + 4-Amino-5-hydroxymethyl-2-methylpyrimidine <=> ADP + 4-Amino-2-methyl-5-(phosphooxymethyl)pyrimidine (R03471, EC 2.7.1.49). Catalysed by hydroxymethylpyrimidine/phosphomethylpyrimidine kinase: thiD (RSP_0647).
Step 3: 4-Amino-2-methyl-5-(phosphooxymethyl)pyrimidine <=> 4-Amino-5-hydroxymethyl-2-methylpyrimidine diphosphate. ATP + 4-Amino-2-methyl-5-(phosphooxymethyl)pyrimidine <=> ADP + 4-Amino-5-hydroxymethyl-2-methylpyrimidine diphosphate (R04509, EC 2.7.4.7). Catalysed by hydroxymethylpyrimidine/phosphomethylpyrimidine kinase: thiD.
Step 4: 4-Amino-5-hydroxymethyl-2-methylpyrimidine diphosphate + 4-Methyl-5-(2-phosphooxyethyl)thiazole <=> Thiamin monophosphate. 4-Amino-5-hydroxymethyl-2-methylpyrimidine diphosphate + 4-Methyl-5-(2-phosphooxyethyl)thiazole <=> Diphosphate + Thiamin monophosphate (R03223, EC 2.5.1.3). Catalysed by thiamine-phosphate pyrophosphorylase: thiE (RSP_0648), RSP_3828.

[Reaction sequence 34]
Step 1: 3-Phospho-D-glycerate <=> 3-Phosphonooxypyruvate. 3-Phospho-D-glycerate + NAD+ <=> 3-Phosphonooxypyruvate + NADH + H+ (R01513, EC 1.1.1.95). Catalysed by D-3-phosphoglycerate dehydrogenase / 2-oxoglutarate reductase: RSP_1352, serA (RSP_3407), RSP_3447.
Step 2: 3-Phosphonooxypyruvate <=> O-Phospho-L-serine. O-Phospho-L-serine + 2-Oxoglutarate <=> 3-Phosphonooxypyruvate + L-Glutamate (R04173, EC 2.6.1.52). Catalysed by phosphoserine aminotransferase: serC (RSP_1351).
Step 3: O-Phospho-L-serine <=> L-Serine. O-Phospho-L-serine + H2O <=> L-Serine + Orthophosphate (R00582, EC 3.1.3.3). Catalysed by phosphoserine phosphatase: serB (RSP_1350).

[Reaction sequence 35]
Step 1: Chorismate <=> Prephenate (R01715, EC 5.4.99.5). Catalysed by chorismate mutase: pheAa (RSP_1049).
Step 2: Prephenate <=> Phenylpyruvate. Prephenate <=> Phenylpyruvate + H2O + CO2 (R01373, EC 4.2.1.51). Catalysed by prephenate dehydratase: pheA (RSP_0706).
Step 3: Phenylpyruvate <=> L-Phenylalanine. L-Phenylalanine + 2-Oxoglutarate <=> Phenylpyruvate + L-Glutamate (R00694, EC 2.6.1.1, 2.6.1.57, 2.6.1.9). Catalysed by aspartate aminotransferase: aatA (RSP_0763), RSP_3439; histidinol-phosphate aminotransferase: RSP_1984, RSP_2284; aromatic-amino-acid transaminase: TyrB (RSP_0886).

[Reaction sequence 36]
Step 1: Dimethylallyl diphosphate + Isopentenyl diphosphate <=> Geranyl diphosphate. Dimethylallyl diphosphate + Isopentenyl diphosphate <=> Diphosphate + Geranyl diphosphate (R01658, EC 2.5.1.1). Catalysed by farnesyl diphosphate synthase: ispA (RSP_1135); geranylgeranyl diphosphate synthase, type II: crtE (RSP_0265).
Step 2: Geranyl diphosphate + Isopentenyl diphosphate <=> trans,trans-Farnesyl diphosphate. Geranyl diphosphate + Isopentenyl diphosphate <=> Diphosphate + trans,trans-Farnesyl diphosphate (R02003, EC 2.5.1.10). Catalysed by farnesyl diphosphate synthase: ispA; geranylgeranyl diphosphate synthase, type II: crtE.
Step 3: trans,trans-Farnesyl diphosphate + Isopentenyl diphosphate <=> Geranylgeranyl diphosphate. trans,trans-Farnesyl diphosphate + Isopentenyl diphosphate <=> Diphosphate + Geranylgeranyl diphosphate (R02061, EC 2.5.1.29). Catalysed by geranylgeranyl diphosphate synthase, type II: crtE.

[Reaction sequence 37]
Step 1: Chorismate <=> Prephenate. Reaction R01715 (pheAa), as in step 1 of reaction sequence 35.
Step 2: Prephenate <=> L-Arogenate. Oxaloacetate + L-Arogenate <=> L-Aspartate + Prephenate (R01731, EC 2.6.1.57). Catalysed by aromatic-amino-acid transaminase: TyrB.
Step 3: L-Arogenate <=> L-Tyrosine. L-Arogenate + NAD+ <=> L-Tyrosine + CO2 + NADH + H+ (R00732, EC 1.3.1.43). Catalysed by cyclohexadieny/prephenate dehydrogenase: RSP_6215.

[Reaction sequence 38]
Step 1: L-Glutamate <=> L-Glutamyl 5-phosphate. ATP + L-Glutamate <=> ADP + L-Glutamyl 5-phosphate (R00239, EC 2.7.2.11). Catalysed by glutamate 5-kinase: proB1 (RSP_3823).
Step 2: L-Glutamyl 5-phosphate <=> L-Glutamate 5-semialdehyde. L-Glutamate 5-semialdehyde + Orthophosphate + NADP+ <=> L-Glutamyl 5-phosphate + NADPH + H+ (R03313, EC 1.2.1.41). Catalysed by glutamate-5-semialdehyde dehydrogenase: proA (RSP_3824).
Step 3: L-Glutamate 5-semialdehyde <=> (S)-1-Pyrroline-5-carboxylate. L-Glutamate 5-semialdehyde <=> (S)-1-Pyrroline-5-carboxylate + H2O (R03314). Non-enzymatic.
Step 4: (S)-1-Pyrroline-5-carboxylate <=> L-Proline. L-Proline + NADP+ <=> (S)-1-Pyrroline-5-carboxylate + NADPH + H+ (R01251, EC 1.5.1.2). Catalysed by pyrroline-5-carboxylate reductase: proC (RSP_3364).

[Reaction sequence 39]
Step 1: alpha-D-Glucose <=> alpha-D-Glucose 6-phosphate. Reaction R01786 (glk), as in step 1 of reaction sequence 8.
Step 2: alpha-D-Glucose 6-phosphate <=> D-Glucose 1-phosphate. D-Glucose 1-phosphate <=> alpha-D-Glucose 6-phosphate (R00959, EC 5.4.2.2). Catalysed by phosphoglucomutase: pgm (RSP_2883).
Step 3: D-Glucose 1-phosphate <=> UDP-glucose. UTP + D-Glucose 1-phosphate <=> Diphosphate + UDP-glucose (R00289, EC 2.7.7.9). Catalysed by UTP--glucose-1-phosphate uridylyltransferase: galU (RSP_1159), ugpG (RSP_2565).

[Reaction sequence 40]
Step 1: Choline <=> Betaine aldehyde. Choline + Acceptor <=> Betaine aldehyde + Reduced acceptor (R01025, EC 1.1.99.1). Catalysed by choline dehydrogenase: betA (RSP_2184).
Step 2: Betaine aldehyde <=> Betaine. Betaine aldehyde + NAD+ + H2O <=> Betaine + NADH + 2 H+ (R02565, EC 1.2.1.8). Catalysed by betaine-aldehyde dehydrogenase: betB (RSP_2183). Alternatively: Betaine aldehyde + NADP+ + H2O <=> Betaine + NADPH + 2 H+ (R02566, EC 1.2.1.8). Catalysed by betaine-aldehyde dehydrogenase: betB.

[Reaction sequence 41]
Step 1: Phosphatidylethanolamine <=> Phosphatidyl-N-methylethanolamine. S-Adenosyl-L-methionine + Phosphatidylethanolamine <=> S-Adenosyl-L-homocysteine + Phosphatidyl-N-methylethanolamine (R02056, EC 2.1.1.17). Catalysed by phosphatidylethanolamine/phosphatidyl-N-methylethanolamine N-methyltransferase: PmtA (RSP_0721).
Step 2: Phosphatidyl-N-methylethanolamine <=> Phosphatidyl-N-dimethylethanolamine. S-Adenosyl-L-methionine + Phosphatidyl-N-methylethanolamine <=> S-Adenosyl-L-homocysteine + Phosphatidyl-N-dimethylethanolamine (R03424, EC 2.1.1.71). Catalysed by phosphatidylethanolamine/phosphatidyl-N-methylethanolamine N-methyltransferase: PmtA.
Step 3: Phosphatidyl-N-dimethylethanolamine <=> Phosphatidylcholine. S-Adenosyl-L-methionine + Phosphatidyl-N-dimethylethanolamine <=> S-Adenosyl-L-homocysteine + Phosphatidylcholine (R01320, EC 2.1.1.71). Catalysed by phosphatidylethanolamine/phosphatidyl-N-methylethanolamine N-methyltransferase: PmtA.

[Reaction sequence 42]
Step 1: Phosphatidate <=> CDP-diacylglycerol. CTP + Phosphatidate <=> Diphosphate + CDP-diacylglycerol (R01799, EC 2.7.7.41). Catalysed by phosphatidate cytidylyltransferase: cdsA (RSP_2708).
Step 2: CDP-diacylglycerol <=> Phosphatidylserine. CDP-diacylglycerol + L-Serine <=> CMP + Phosphatidylserine (R01800, EC 2.7.8.8). Catalysed by CDP-diacylglycerol---serine O-phosphatidyltransferase: pssA (RSP_0720).
Step 3: Phosphatidylserine <=> Phosphatidylethanolamine. Phosphatidylserine <=> Phosphatidylethanolamine + CO2 (R02055, EC 4.1.1.65). Catalysed by phosphatidylserine decarboxylase: RSP_0719.

[Reaction sequence 43]
Step 1: Carbamoyl phosphate + L-Ornithine <=> L-Citrulline. Carbamoyl phosphate + L-Ornithine <=> Orthophosphate + L-Citrulline (R01398, EC 2.1.3.3). Catalysed by ornithine carbamoyltransferase: argF (RSP_2009).
Step 2: L-Citrulline + L-Aspartate <=> N-(L-Arginino)succinate. ATP + L-Citrulline + L-Aspartate <=> AMP + Diphosphate + N-(L-Arginino)succinate (R01954, EC 6.3.4.5). Catalysed by argininosuccinate synthase: argG (RSP_1212).
Step 3: N-(L-Arginino)succinate <=> L-Arginine + Fumarate. N-(L-Arginino)succinate <=> Fumarate + L-Arginine (R01086, EC 4.3.2.1). Catalysed by argininosuccinate lyase: RSP_0726, RSP_3955.

[Reaction sequence 44]
Step 1: UDP-glucose <=> UDP-glucuronate. UDP-glucose + H2O + 2 NAD+ <=> UDP-glucuronate + 2 NADH + 2 H+ (R00286, EC 1.1.1.22). Catalysed by UDPglucose 6-dehydrogenase: RSP_0653.
Step 2: UDP-glucuronate <=> UDP-D-xylose. UDP-glucuronate <=> UDP-D-xylose + CO2 (R01384, EC 4.1.1.35). Catalysed by UDP-glucuronate decarboxylase: RSP_0160, RSP_0514.
Step 3: UDP-D-xylose <=> UDP-L-arabinose. UDP-L-arabinose <=> UDP-D-xylose (R01473, EC 5.1.3.5). Catalysed by UDP-arabinose 4-epimerase: galE-2 (RSP_0159).

[Reaction sequence 45]
Step 1: D-Fructose 6-phosphate <=> D-Mannose 6-phosphate. D-Mannose 6-phosphate <=> D-Fructose 6-phosphate (R00772, EC 5.3.1.8). Catalysed by mannose-1-phosphate guanylyltransferase / mannose-6-phosphate isomerase: xanB (RSP_0834), xanB (RSP_4053).
Step 2: D-Mannose 6-phosphate <=> D-Mannose 1-phosphate (R01818, EC 5.4.2.8). Catalysed by phosphomannomutase: manB (RSP_0835), noeK (RSP_4052).
Step 3: D-Mannose 1-phosphate <=> GDP-mannose. GTP + D-Mannose 1-phosphate <=> Diphosphate + GDP-mannose (R00885, EC 2.7.7.13). Catalysed by mannose-1-phosphate guanylyltransferase / mannose-6-phosphate isomerase: xanB.

[Reaction sequence 46]
Step 1: L-Serine <=> O-Acetyl-L-serine. L-Serine + Acetyl-CoA <=> O-Acetyl-L-serine + CoA (R00586, EC 2.3.1.30). Catalysed by serine O-acetyltransferase: cysE (RSP_2481), cysE (RSP_3060).
Step 2: O-Acetyl-L-serine + Hydrogen sulfide <=> L-Cysteine. O-Acetyl-L-serine + Hydrogen sulfide <=> L-Cysteine + Acetate (R00897, EC 2.5.1.47). Catalysed by cysteine synthase: cysK1 (RSP_1109), cysK (RSP_2147).

[Reaction sequence 47]
Step 1: L-Arginine <=> L-Ornithine. L-Arginine + H2O <=> L-Ornithine + Urea (R00551, EC 3.5.3.1). Catalysed by arginase: argI (RSP_2632).
Step 2: L-Ornithine <=> Putrescine. L-Ornithine <=> Putrescine + CO2 (R00670, EC 4.1.1.17). Catalysed by ornithine decarboxylase: RSP_1991.

[Reaction sequence 48]
Step 1: L-Glutamate <=> gamma-L-Glutamyl-L-cysteine. ATP + L-Glutamate + L-Cysteine <=> ADP + Orthophosphate + gamma-L-Glutamyl-L-cysteine (R00894, EC 6.3.2.2). Catalysed by glutamate---cysteine ligase: gshA (RSP_1005).
Step 2: gamma-L-Glutamyl-L-cysteine <=> Glutathione. ATP + gamma-L-Glutamyl-L-cysteine + Glycine <=> ADP + Orthophosphate + Glutathione (R00497, EC 6.3.2.3). Catalysed by glutathione synthase: gshB (RSP_1815).

[Reaction sequence 49]
Step 1: Acetyl-CoA <=> Acetyl phosphate. Acetyl-CoA + Orthophosphate <=> CoA + Acetyl phosphate (R00230, EC 2.3.1.8). Catalysed by phosphate acetyltransferase: RSP_1255, pta (RSP_4009).
Step 2: Acetyl phosphate <=> Acetate. ATP + Acetate <=> ADP + Acetyl phosphate (R00315, EC 2.7.2.1). Catalysed by acetate kinase: RSP_1254.

[Reaction sequence 50]
Step 1: (S)-Malate <=> Pyruvate + CO2. (S)-Malate + NADP+ <=> Pyruvate + CO2 + NADPH + H+ (R00216, EC 1.1.1.40). Catalysed by malate dehydrogenase (oxaloacetate-decarboxylating)(NADP+): RSP_1217, RSP_1593.
Step 2: Pyruvate <=> Phosphoenolpyruvate. ATP + Pyruvate + Orthophosphate <=> AMP + Phosphoenolpyruvate + Diphosphate (R00206, EC 2.7.9.1). Catalysed by pyruvate, orthophosphate dikinase: ppdK (RSP_1859).

[Reaction sequence 51]
Step 1: L-Proline <=> (S)-1-Pyrroline-5-carboxylate. L-Proline + Quinone <=> (S)-1-Pyrroline-5-carboxylate + Hydroquinone (R01253, EC 1.5.5.2). Catalysed by RHH-type transcriptional regulator, proline utilization regulon repressor / proline dehydrogenase / delta 1-pyrroline-5-carboxylate dehydrogenase: putA (RSP_2166).
Step 2: (S)-1-Pyrroline-5-carboxylate <=> L-Glutamate 5-semialdehyde. L-Glutamate 5-semialdehyde <=> (S)-1-Pyrroline-5-carboxylate + H2O (R03314). Non-enzymatic.
Step 3: L-Glutamate 5-semialdehyde <=> L-Glutamate. L-Glutamate 5-semialdehyde + NADP+ + H2O <=> L-Glutamate + NADPH + H+ (R13148, EC 1.2.1.88). Catalysed by RHH-type transcriptional regulator, proline utilization regulon repressor / proline dehydrogenase / delta 1-pyrroline-5-carboxylate dehydrogenase: putA.

[Reaction sequence 52]
Step 1: GDP-mannose <=> GDP-4-dehydro-6-deoxy-D-mannose. GDP-mannose <=> GDP-4-dehydro-6-deoxy-D-mannose + H2O (R00888, EC 4.2.1.47). Catalysed by GDPmannose 4,6-dehydratase: gmd (RSP_4109).
Step 2: GDP-4-dehydro-6-deoxy-D-mannose <=> GDP-L-fucose. GDP-L-fucose + NADP+ <=> GDP-4-dehydro-6-deoxy-D-mannose + NADPH + H+ (R05692, EC 1.1.1.271). Catalysed by GDP-L-fucose synthase: wcaG (RSP_4108).

[Reaction sequence 53 (genes listed for only part of it)]
Step 1: Acetyl-CoA <=> Malonyl-CoA. Reaction R00742 (accC, accA, accD, accB), as in step 1 of reaction sequence 29.
Step 2: Malonyl-CoA <=> 3-Oxopropanoate. Reaction R00740. No gene is listed for this step.
Step 3: 3-Oxopropanoate <=> 3-Hydroxypropanoate. Reaction R09289. No gene is listed for this step.
Step 4: 3-Hydroxypropanoate <=> 3-Hydroxypropionyl-CoA. Reaction R09286. No gene is listed for this step.
Step 5: 3-Hydroxypropionyl-CoA <=> Propenoyl-CoA. 3-Hydroxypropionyl-CoA <=> Propenoyl-CoA + H2O (R03045, EC 4.2.1.17). Catalysed by 3-hydroxyacyl-CoA dehydrogenase / enoyl-CoA hydratase / 3-hydroxybutyryl-CoA epimerase: RSP_2196.
Step 6: Propenoyl-CoA <=> Propanoyl-CoA. Propanoyl-CoA + NADP+ <=> Propenoyl-CoA + NADPH + H+ (R00919, EC 1.3.1.-). Catalysed by acrylyl-CoA reductase (NADPH): RSP_1434.
Step 7: Propanoyl-CoA <=> (S)-Methylmalonyl-CoA. Reaction R01859 (pccA, pccB), as in step 12 of reaction sequence 2.
Step 8: (S)-Methylmalonyl-CoA <=> (R)-Methylmalonyl-CoA. Reaction R02765 (RSP_0812), as in step 13 of reaction sequence 2.
Step 9: (R)-Methylmalonyl-CoA <=> Succinyl-CoA. Reaction R00833 (mcmA), as in step 14 of reaction sequence 2.
Step 10: Succinyl-CoA <=> Succinate. Reaction R00406. No gene is listed for this step.
Step 11: Succinate <=> Fumarate. Reaction R02164 (sdhA, sdhB, RSP_0974, RSP_0975, frdB, RSP_3149, RSP_3148), as in step 8 of reaction sequence 4.
Step 12: Fumarate <=> (S)-Malate. Reaction R01082 (fumC), as in step 9 of reaction sequence 4.
Step 13: (S)-Malate <=> L-Malyl-CoA. Reaction R00406. No gene is listed for this step.
Step 14: L-Malyl-CoA <=> Acetyl-CoA + Glyoxylate. Reaction R00473 (RSP_1771), as in step 10 of reaction sequence 2.
Step 15: From the product of step 6: Propanoyl-CoA <=> L-erythro-3-Methylmalyl-CoA. Reaction R00934 (RSP_1771), as in step 9 of reaction sequence 2.
Step 16: L-erythro-3-Methylmalyl-CoA <=> 2-Methylfumaryl-CoA. Reaction R05076 (RSP_0973), as in step 8 of reaction sequence 2.
Step 17: 2-Methylfumaryl-CoA <=> 3-Methylfumaryl-CoA. Reaction R09283. No gene is listed for this step.
Step 18: 3-Methylfumaryl-CoA <=> (3S)-Citramalyl-CoA. Reaction R09282. No gene is listed for this step.
Step 19: (3S)-Citramalyl-CoA <=> Acetyl-CoA + Pyruvate (R00237, EC 4.1.3.25). Catalysed by malyl-CoA/(S)-citramalyl-CoA lyase: RSP_1771.

[Reaction sequence 54 (genes listed for only part of it)]
Step 1: GTP <=> Formamidopyrimidine nucleoside triphosphate. GTP + H2O <=> Formamidopyrimidine nucleoside triphosphate (R00428, EC 3.5.4.16). Catalysed by GTP cyclohydrolase IB: RSP_1852.
Step 2: Formamidopyrimidine nucleoside triphosphate <=> 2,5-Diaminopyrimidine nucleoside triphosphate. Formamidopyrimidine nucleoside triphosphate + H2O <=> 2,5-Diaminopyrimidine nucleoside triphosphate + Formate (R05046, EC 3.5.4.16). Catalysed by GTP cyclohydrolase IB: RSP_1852.
Step 3: 2,5-Diaminopyrimidine nucleoside triphosphate <=> 2,5-Diamino-6-(5'-triphosphoryl-3',4'-trihydroxy-2'-oxopentyl)-amino-4-oxopyrimidine (R05048, EC 3.5.4.16). Catalysed by GTP cyclohydrolase IB: RSP_1852.
Step 4: 2,5-Diamino-6-(5'-triphosphoryl-3',4'-trihydroxy-2'-oxopentyl)-amino-4-oxopyrimidine <=> 7,8-Dihydroneopterin 3'-triphosphate. 7,8-Dihydroneopterin 3'-triphosphate + H2O <=> 2,5-Diamino-6-(5'-triphosphoryl-3',4'-trihydroxy-2'-oxopentyl)-amino-4-oxopyrimidine (R04639, EC 3.5.4.16). Catalysed by GTP cyclohydrolase IB: RSP_1852.
Step 5: 7,8-Dihydroneopterin 3'-triphosphate <=> Dihydroneopterin phosphate. Reaction R04638. No gene is listed for this step.
Step 6: Dihydroneopterin phosphate <=> 7,8-Dihydroneopterin. Reaction R04621. No gene is listed for this step.
Step 7: 7,8-Dihydroneopterin <=> 6-(Hydroxymethyl)-7,8-dihydropterin. 7,8-Dihydroneopterin <=> Glycolaldehyde + 6-(Hydroxymethyl)-7,8-dihydropterin (R03504, EC 4.1.2.25). Catalysed by 7,8-dihydroneopterin aldolase/epimerase/oxygenase: RSP_1861.
Step 8: 6-(Hydroxymethyl)-7,8-dihydropterin <=> 6-Hydroxymethyl-7,8-dihydropterin diphosphate. ATP + 6-(Hydroxymethyl)-7,8-dihydropterin <=> AMP + 6-Hydroxymethyl-7,8-dihydropterin diphosphate (R03503, EC 2.7.6.3). Catalysed by 2-amino-4-hydroxy-6-hydroxymethyldihydropteridine diphosphokinase: FolK (RSP_1668).
Step 9: From the product of step 7: 6-(Hydroxymethyl)-7,8-dihydropterin <=> Dihydropteroate. 6-(Hydroxymethyl)-7,8-dihydropterin + 4-Aminobenzoate <=> Dihydropteroate + H2O (R03066, EC 2.5.1.15). Catalysed by dihydropteroate synthase: RSP_1862.
Step 10: From the product of step 8: 6-Hydroxymethyl-7,8-dihydropterin diphosphate <=> Dihydropteroate. 6-Hydroxymethyl-7,8-dihydropterin diphosphate + 4-Aminobenzoate <=> Diphosphate + Dihydropteroate (R03067, EC 2.5.1.15). Catalysed by dihydropteroate synthase: RSP_1862.
Step 11: Dihydropteroate <=> Dihydrofolate. ATP + Dihydropteroate + L-Glutamate <=> ADP + Orthophosphate + Dihydrofolate (R02237, EC 6.3.2.12, 6.3.2.17). Catalysed by dihydrofolate synthase / folylpolyglutamate synthase: folC (RSP_0930).
Step 12: Dihydrofolate <=> Tetrahydrofolate. Tetrahydrofolate + NAD+ <=> Dihydrofolate + NADH + H+ (R00936, EC 1.5.1.3). Catalysed by dihydrofolate reductase: folA (RSP_0389). Alternatively: Tetrahydrofolate + NADP+ <=> Dihydrofolate + NADPH + H+ (R00939, EC 1.5.1.3). Catalysed by dihydrofolate reductase: folA.

[Reaction sequence 55 (genes listed for only part of it)]
Step 1: beta-D-Glucose 6-phosphate <=> D-Glucono-1,5-lactone 6-phosphate. beta-D-Glucose 6-phosphate + NADP+ <=> D-Glucono-1,5-lactone 6-phosphate + NADPH + H+ (R02736, EC 1.1.1.363, 1.1.1.49). Catalysed by glucose-6-phosphate 1-dehydrogenase: zwf (RSP_2734). Alternatively: beta-D-Glucose 6-phosphate + NAD+ <=> D-Glucono-1,5-lactone 6-phosphate + NADH + H+ (R10907, EC 1.1.1.363). Catalysed by glucose-6-phosphate 1-dehydrogenase: zwf.
Step 2: D-Glucono-1,5-lactone 6-phosphate <=> 6-Phospho-D-gluconate. D-Glucono-1,5-lactone 6-phosphate + H2O <=> 6-Phospho-D-gluconate (R02035, EC 3.1.1.31). Catalysed by 6-phosphogluconolactonase: pgl (RSP_2735).
Step 3: 6-Phospho-D-gluconate <=> D-Ribulose 5-phosphate. Reaction R01528 or R10221. No gene is listed for this step.
Step 4: D-Ribulose 5-phosphate <=> D-Xylulose 5-phosphate. Reaction R01529 (cbbE), as in step 13 of reaction sequence 3.
Step 5: From the product of step 3: D-Ribulose 5-phosphate <=> D-Ribose 5-phosphate. Reaction R01056 (cbbI), as in step 12 of reaction sequence 3.
Step 6: D-Ribose 5-phosphate + D-Xylulose 5-phosphate <=> Sedoheptulose 7-phosphate + D-Glyceraldehyde 3-phosphate. Reaction R01641 (tktA, tklB), as in step 11 of reaction sequence 3.

This pathway is Metabolic pathways - Cereibacter sphaeroides 2.4.1.
KEGG pathway rsp01100
